One subsystem of AGORA 1.03 Pseudomonas oleovorans MOIL14HWK12, a genome-scale metabolic model of Pseudomonas oleovorans MOIL14HWK12: 30 reactions and 44 genes.

1. alcohol dehydrogenase (ethanol), EC 1.1.1.1, 1.1.1.71
   ethanol + NAD+ <-> acetaldehyde + H+ + NADH  (cytosol)
   Genes: (g.206609.CDS.3561 or g.206609.CDS.992 or g.206609.CDS.389 or g.206609.CDS.3190 or g.206609.CDS.4470 or g.206609.CDS.2118 or g.206609.CDS.3715) or (g.206609.CDS.992 or g.206609.CDS.3561 or g.206609.CDS.389 or g.206609.CDS.3715 or g.206609.CDS.3190 or g.206609.CDS.4470 or g.206609.CDS.2118)

2. Aldehyde Dehydrogenase (Acetaldehyde, NAD), EC 1.2.1.3, 1.2.1.5
   acetaldehyde + H2O + NAD+ -> acetate + 2 H+ + NADH  (cytosol)
   Genes: g.206609.CDS.3171 or g.206609.CDS.1724 or g.206609.CDS.3185 or g.206609.CDS.2476 or g.206609.CDS.1838 or g.206609.CDS.1847 or g.206609.CDS.1650

3. Acetyl Coenzyme A Synthetase, EC 6.2.1.1
   acetate + ATP + CoA -> Acetyl-CoA + AMP + Diphosphate  (cytosol)
   Genes: g.206609.CDS.4371 or g.206609.CDS.4320 or g.206609.CDS.1310

4. pyruvate dehydrogenase (dihydrolipoamide) reversible, EC 2.3.1.12, 2.3.1.168
   S-Acetyldihydrolipoamide + CoA <-> Acetyl-CoA + dihydrolipoamide  (cytosol)
   Genes: g.206609.CDS.3089 or g.206609.CDS.1321

5. pyruvate dehydrogenase (dihydrolipoamide dehydrogenase)
   dihydrolipoamide + NAD+ -> H+ + lipoamide + NADH  (cytosol)
   Genes: g.206609.CDS.4026 or g.206609.CDS.3611 or g.206609.CDS.2389

6. pyruvate dehydrogenase (lipoamide), EC 1.2.4.1
   H+ + lipoamide + pyruvate -> S-Acetyldihydrolipoamide + CO2  (cytosol)

7. Enolase, EC 4.2.1.11
   D-Glycerate 2-phosphate <-> H2O + Phosphoenolpyruvate  (cytosol)
   Genes: g.206609.CDS.2305

8. Pyruvate Kinase, EC 2.7.1.40
   ADP + H+ + Phosphoenolpyruvate -> ATP + pyruvate  (cytosol)
   Genes: g.206609.CDS.3199

9. L-Lactate Dehydrogenase, EC 1.1.1.27
   (S)-lactate + NAD+ <-> H+ + NADH + pyruvate  (cytosol)
   Genes: g.206609.CDS.2449 or g.206609.CDS.2449

10. phosphoenolpyruvate synthase, EC 2.7.9.2
   ATP + H2O + pyruvate -> AMP + 2 H+ + Phosphoenolpyruvate + phosphate  (cytosol)
   Genes: g.206609.CDS.2238

11. fructose-1-phosphate kinase, EC 2.7.1.56
   ATP + D-Fructose 1-phosphate -> ADP + D-Fructose 1,6-bisphosphate + H+  (cytosol)
   Genes: g.206609.CDS.3070 and unknown gene

12. Fructose-Bisphosphate Aldolase, EC 4.1.2.13
   D-Fructose 1,6-bisphosphate <-> Dihydroxyacetone phosphate + Glyceraldehyde 3-phosphate  (cytosol)
   Genes: g.206609.CDS.2882

13. Triose-Phosphate Isomerase, EC 5.3.1.1
   Dihydroxyacetone phosphate <-> Glyceraldehyde 3-phosphate  (cytosol)
   Genes: g.206609.CDS.4141

14. Glyceraldehyde-3-Phosphate Dehydrogenase, EC 1.2.1.12, 1.2.1.59
   Glyceraldehyde 3-phosphate + NAD+ + phosphate <-> 3-Phospho-D-glyceroyl phosphate + H+ + NADH  (cytosol)
   Genes: g.206609.CDS.954

15. Acylphosphatase, EC 3.6.1.7
   3-Phospho-D-glyceroyl phosphate + H2O -> 3-Phospho-D-glycerate + H+ + phosphate  (cytosol)
   Genes: g.206609.CDS.2411

16. Phosphoglycerate Kinase, EC 2.7.2.3
   3-Phospho-D-glycerate + ATP <-> 3-Phospho-D-glyceroyl phosphate + ADP  (cytosol)
   Genes: g.206609.CDS.2506

17. Diphosphoglyceromutase, EC 5.4.2.4
   3-Phospho-D-glyceroyl phosphate <-> 2,3-bisphosphonato-D-glycerate(5-) + H+  (cytosol)
   Genes: g.206609.CDS.2535

18. D-Glyceraldehyde-3-phosphate:NADP+ oxidoreductase(phosphorylating)
   Glyceraldehyde 3-phosphate + NADP+ + phosphate <-> 3-Phospho-D-glyceroyl phosphate + H+ + NADPH  (cytosol)
   Genes: g.206609.CDS.704

19. Phosphoglycerate Mutase, EC 5.4.2.1, 5.4.2.11, 5.4.2.12
   D-Glycerate 2-phosphate <-> 3-Phospho-D-glycerate  (cytosol)
   Genes: g.206609.CDS.2140

20. Fructose-Bisphosphatase, EC 3.1.3.11
   D-Fructose 1,6-bisphosphate + H2O -> D-Fructose 6-phosphate + phosphate  (cytosol)
   Genes: g.206609.CDS.3426 or g.206609.CDS.2260

21. beta-D-Glucose 6-phosphate ketol-isomerase, EC 5.3.1.9
   beta-D-glucose 6-phosphate <-> D-Fructose 6-phosphate  (cytosol)
   Genes: g.206609.CDS.117 or g.206609.CDS.957

22. Phosphofructokinase, EC 2.7.1.11
   ATP + D-Fructose 6-phosphate -> ADP + D-Fructose 1,6-bisphosphate + H+  (cytosol)

23. Glucose-6-Phosphate Isomerase, EC 5.3.1.9
   D-Glucose 6-phosphate <-> D-Fructose 6-phosphate  (cytosol)
   Genes: g.206609.CDS.957 or g.206609.CDS.117

24. aldose 1-epimerase (glucose), reversible
   beta D-glucose <-> D-glucose  (cytosol)
   Genes: g.206609.CDS.456 or g.206609.CDS.2693

25. Hexokinase (D-Glucose:ATP), EC 2.7.1.1, 2.7.1.2
   ATP + D-glucose -> ADP + D-Glucose 6-phosphate + H+  (cytosol)
   Genes: g.206609.CDS.1738

26. alpha-D-Glucose 6-phosphate ketol-isomerase, EC 5.1.3.15, 5.3.1.9
   D-Glucose 6-phosphate <-> beta-D-glucose 6-phosphate  (cytosol)
   Genes: g.206609.CDS.117 or g.206609.CDS.957

27. Phosphoglucomutase, EC 5.4.2.2, 5.4.2.5, 5.4.2.8
   D-Glucose 1-phosphate <-> D-Glucose 6-phosphate  (cytosol)
   Genes: g.206609.CDS.4485 or g.206609.CDS.2535

28. ATPD-glucose 6-phosphotransferase
   ATP + beta D-glucose -> ADP + beta-D-glucose 6-phosphate + H+  (cytosol)
   Genes: g.206609.CDS.1738

29. Phosphoenolpyruvate Carboxykinase (GTP)
   GTP + Oxaloacetate -> CO2 + GDP + Phosphoenolpyruvate  (cytosol)
   Genes: g.206609.CDS.2225

30. Phosphofructokinase, EC 2.7.1.11, 2.7.1.144, 2.7.1.56
   ATP + D-Tagatose 6-phosphate -> ADP + H+ + D-Tagatose 1,6-biphosphate  (cytosol)
   Genes: g.206609.CDS.3070 and unknown gene

Genes: g.206609.CDS.4371, g.206609.CDS.4320, g.206609.CDS.1310, g.206609.CDS.2411, g.206609.CDS.3561, g.206609.CDS.992, g.206609.CDS.389, g.206609.CDS.3190, g.206609.CDS.4470, g.206609.CDS.2118, g.206609.CDS.3715, g.206609.CDS.3171, g.206609.CDS.1724, g.206609.CDS.3185, g.206609.CDS.2476, g.206609.CDS.1838, g.206609.CDS.1847, g.206609.CDS.1650, g.206609.CDS.2535, g.206609.CDS.2305, g.206609.CDS.2882, g.206609.CDS.3426, g.206609.CDS.2260, g.206609.CDS.3070, g.206609.CDS.117, g.206609.CDS.957, g.206609.CDS.456, g.206609.CDS.2693, g.206609.CDS.954, g.206609.CDS.704, g.206609.CDS.1738, g.206609.CDS.2449, g.206609.CDS.3089, g.206609.CDS.1321, g.206609.CDS.4026, g.206609.CDS.3611, g.206609.CDS.2389, g.206609.CDS.2225, g.206609.CDS.2506, g.206609.CDS.2140, g.206609.CDS.4485, g.206609.CDS.2238, g.206609.CDS.3199, g.206609.CDS.4141

Subsystem: Glycolysis/gluconeogenesis